Pathway: Glutathione metabolism - Sphingomonas sp. NIC1
KEGG pathway snj00480
Organism: Sphingomonas sp. NIC1 (Prokaryotes > Bacteria > Alphaproteobacteria > Sphingomonas)
Genes are placed on KEGG's reference pathway by orthology. The organism may not use every step.
Class: Metabolism > Metabolism of other amino acids

Glutathione biosynthesis, glutamate => glutathione (module M00118, complete in this genome):
1. L-Glutamate => gamma-L-Glutamyl-L-cysteine. ATP + L-Glutamate + L-Cysteine <=> ADP + Orthophosphate + gamma-L-Glutamyl-L-cysteine (R00894, EC 6.3.2.2). Catalysed by glutamate---cysteine ligase: A7E77_14775.
2. gamma-L-Glutamyl-L-cysteine => Glutathione. ATP + gamma-L-Glutamyl-L-cysteine + Glycine <=> ADP + Orthophosphate + Glutathione (R00497, EC 6.3.2.3). Catalysed by glutathione synthase: A7E77_05405.

Further reactions:
  NADPH + Glutathione disulfide => NADP+ + Glutathione. 2 Glutathione + NADP+ <=> Glutathione disulfide + NADPH + H+ (R00115, EC 1.8.1.7). Catalysed by glutathione reductase (NADPH): A7E77_10470.
  Glutathione => Glutathione disulfide. Hydrogen peroxide + 2 Glutathione <=> Glutathione disulfide + 2 H2O (R00274, EC 1.11.1.9). Catalysed by glutathione peroxidase: A7E77_14045.
  Glutathione => Cys-Gly + L-Glutamate. Glutathione + H2O <=> Cys-Gly + L-Glutamate (R00494, EC 3.4.19.13). Catalysed by gamma-glutamyltranspeptidase / glutathione hydrolase: A7E77_04335, A7E77_13110.
  Cys-Gly => Glycine + L-Cysteine. Cys-Gly + H2O <=> L-Cysteine + Glycine (R00899, EC 3.4.11.1, 3.4.11.2). Catalysed by leucyl aminopeptidase: A7E77_00970, A7E77_15150; aminopeptidase N: A7E77_06855, A7E77_13715.
  Glutathione + L-Amino acid => (5-L-Glutamyl)-L-amino acid + Cys-Gly. Glutathione + L-Amino acid <=> Cys-Gly + (5-L-Glutamyl)-L-amino acid (R01262, EC 2.3.2.2). Catalysed by gamma-glutamyltranspeptidase / glutathione hydrolase: A7E77_04335, A7E77_13110.
  RX + Glutathione => R-S-Glutathione. RX + Glutathione <=> Halide + R-S-Glutathione (R03522, EC 2.5.1.18). Catalysed by glutathione S-transferase: A7E77_08245, A7E77_09070, A7E77_10830, A7E77_12920, A7E77_13340, A7E77_15355.
  R-S-Glutathione => R-S-Cysteinylglycine + L-Glutamate. R-S-Glutathione + H2O <=> R-S-Cysteinylglycine + L-Glutamate (R03916, EC 2.3.2.2). Catalysed by gamma-glutamyltranspeptidase / glutathione hydrolase: A7E77_04335, A7E77_13110.
  R-S-Cysteinylglycine => S-Substituted L-cysteine + Glycine. R-S-Cysteinylglycine + H2O <=> S-Substituted L-cysteine + Glycine (R04951, EC 3.4.11.1, 3.4.11.2). Catalysed by leucyl aminopeptidase: A7E77_00970, A7E77_15150; aminopeptidase N: A7E77_06855, A7E77_13715.
  Glutathione => Glutathione disulfide. 2 Glutathione + ROOH <=> Glutathione disulfide + H2O + ROH (R12578, EC 1.11.1.27). Catalysed by glutaredoxin/glutathione-dependent peroxiredoxin: A7E77_13950.
  NADP+ => NADPH. Isocitrate + NADP+ <=> 2-Oxoglutarate + CO2 + NADPH + H+ (R00267, EC 1.1.1.42). Catalysed by isocitrate dehydrogenase: A7E77_15765.
  NADP+ => NADPH. 6-Phospho-D-gluconate + NADP+ <=> D-Ribulose 5-phosphate + CO2 + NADPH + H+ (R01528, EC 1.1.1.44). Catalysed by 6-phosphogluconate dehydrogenase: A7E77_10070.
  NADP+ => NADPH. beta-D-Glucose 6-phosphate + NADP+ <=> D-Glucono-1,5-lactone 6-phosphate + NADPH + H+ (R02736, EC 1.1.1.363, 1.1.1.49). Catalysed by glucose-6-phosphate 1-dehydrogenase: A7E77_00480.
  L-Ornithine => Putrescine. L-Ornithine <=> Putrescine + CO2 (R00670, EC 4.1.1.17). Catalysed by ornithine decarboxylase: A7E77_12330.

Modules complete in this genome:
  Glutathione biosynthesis, glutamate => glutathione (M00118)
